Pathway: Biosynthesis of cofactors - Paroceanicella profunda (part 1 of 2)
KEGG pathway ppru01240
Organism: Paroceanicella profunda (Prokaryotes > Bacteria > Alphaproteobacteria > Paroceanicella)
Projected from a reference pathway through KEGG orthologs, so not all of it need apply to this organism.
Class: Pathway map

## Cobalamin biosynthesis, cobyrinate a,c-diamide => cobalamin (module M00122, complete in this genome)
Step 1: Cob(II)yrinate a,c diamide => Adenosyl cobyrinate a,c diamide. 2 ATP + 2 Cob(II)yrinate a,c diamide + [Reduced NADPH---hemoprotein reductase] <=> 2 Triphosphate + 2 Adenosyl cobyrinate a,c diamide + [Oxidized NADPH---hemoprotein reductase] (R12184, EC 2.5.1.17). Catalysed by cob(I)alamin adenosyltransferase: FDP22_10675; cob(I)alamin adenosyltransferase: cobO (FDP22_04780).
Step 2: Adenosyl cobyrinate a,c diamide => Adenosyl cobyrinate hexaamide. Adenosyl cobyrinate a,c diamide + 4 L-Glutamine + 4 ATP + 4 H2O <=> Adenosyl cobyrinate hexaamide + 4 L-Glutamate + 4 Orthophosphate + 4 ADP (R05225, EC 6.3.5.10). Catalysed by adenosylcobyric acid synthase: FDP22_09635.
Step 3: Adenosyl cobyrinate hexaamide => Adenosyl cobinamide. ATP + Adenosyl cobyrinate hexaamide + (R)-1-Aminopropan-2-ol <=> ADP + Orthophosphate + Adenosyl cobinamide (R07302, EC 6.3.1.10). Catalysed by cobalamin biosynthesis protein CobC: FDP22_09650; adenosylcobinamide-phosphate synthase: FDP22_09645.
Step 4: Adenosyl cobinamide => Adenosyl cobinamide phosphate. Adenosyl cobinamide + ATP <=> Adenosyl cobinamide phosphate + ADP (R05221, EC 2.7.1.156). Catalysed by adenosylcobinamide kinase / adenosylcobinamide-phosphate guanylyltransferase: cobU (FDP22_07325). Alternatively: Adenosyl cobinamide + GTP <=> Adenosyl cobinamide phosphate + GDP (R06558, EC 2.7.1.156). Catalysed by adenosylcobinamide kinase / adenosylcobinamide-phosphate guanylyltransferase: cobU.
  Alternative to steps 3-4: Adenosyl cobyrinate hexaamide => Adenosyl cobinamide phosphate. Adenosyl cobyrinate hexaamide + D-1-Aminopropan-2-ol O-phosphate + ATP <=> Adenosyl cobinamide phosphate + ADP + Orthophosphate (R06529, EC 6.3.1.10). Catalysed by cobalamin biosynthesis protein CobC: FDP22_09650; adenosylcobinamide-phosphate synthase: FDP22_09645.
Step 5: Adenosyl cobinamide phosphate => Adenosine-GDP-cobinamide. Adenosyl cobinamide phosphate + GTP <=> Adenosine-GDP-cobinamide + Diphosphate (R05222, EC 2.7.7.62). Catalysed by adenosylcobinamide kinase / adenosylcobinamide-phosphate guanylyltransferase: cobU.
Step 6: New starting compound: Dimethylbenzimidazole => N1-(5-Phospho-alpha-D-ribosyl)-5,6-dimethylbenzimidazole. Nicotinate D-ribonucleotide + Dimethylbenzimidazole <=> Nicotinate + N1-(5-Phospho-alpha-D-ribosyl)-5,6-dimethylbenzimidazole + H+ (R04148, EC 2.4.2.21). Catalysed by nicotinate-nucleotide--dimethylbenzimidazole phosphoribosyltransferase: cobT (FDP22_02265).
Step 7: N1-(5-Phospho-alpha-D-ribosyl)-5,6-dimethylbenzimidazole => alpha-Ribazole. N1-(5-Phospho-alpha-D-ribosyl)-5,6-dimethylbenzimidazole + H2O <=> alpha-Ribazole + Orthophosphate (R04594, EC 3.1.3.73). Catalysed by alpha-ribazole phosphatase: FDP22_07330.
Step 8: Adenosine-GDP-cobinamide + alpha-Ribazole => Cobamide coenzyme. Cobamide coenzyme + GMP <=> Adenosine-GDP-cobinamide + alpha-Ribazole (R05223, EC 2.7.8.26). Catalysed by adenosylcobinamide-GDP ribazoletransferase: cobS (FDP22_02270).

## Pyrimidine ribonucleotide biosynthesis, UMP => UDP/UTP,CDP/CTP (module M00052, complete in this genome)
Step 1: UMP <=> UDP. ATP + UMP <=> ADP + UDP (R00158, EC 2.7.4.22). Catalysed by uridylate kinase: FDP22_13650.
Step 2: UDP <=> UTP. ATP + UDP <=> ADP + UTP (R00156, EC 2.7.4.6). Catalysed by nucleoside-diphosphate kinase: FDP22_12410.
Step 3: UTP => CTP. ATP + UTP + Ammonia <=> ADP + Orthophosphate + CTP (R00571, EC 6.3.4.2). Catalysed by CTP synthase: FDP22_02635. Alternatively: ATP + UTP + L-Glutamine + H2O <=> ADP + Orthophosphate + CTP + L-Glutamate (R00573, EC 6.3.4.2). Catalysed by CTP synthase: FDP22_02635.
Step 4: CTP <=> CDP. ATP + CDP <=> ADP + CTP (R00570, EC 2.7.4.6). Catalysed by nucleoside-diphosphate kinase: FDP22_12410.

## Coenzyme A biosynthesis, pantothenate => CoA (module M00120, complete in this genome)
Step 1: Pantothenate => D-4'-Phosphopantothenate. ATP + Pantothenate <=> ADP + D-4'-Phosphopantothenate (R03018, EC 2.7.1.33). Catalysed by type III pantothenate kinase: FDP22_15070.
Step 2: D-4'-Phosphopantothenate => (R)-4'-Phosphopantothenoyl-L-cysteine. CTP + D-4'-Phosphopantothenate + L-Cysteine <=> CMP + Diphosphate + (R)-4'-Phosphopantothenoyl-L-cysteine (R04231, EC 6.3.2.5). Catalysed by phosphopantothenoylcysteine decarboxylase / phosphopantothenate---cysteine ligase: coaBC (FDP22_07310).
Step 3: (R)-4'-Phosphopantothenoyl-L-cysteine => Pantetheine 4'-phosphate. (R)-4'-Phosphopantothenoyl-L-cysteine <=> Pantetheine 4'-phosphate + CO2 (R03269, EC 4.1.1.36). Catalysed by phosphopantothenoylcysteine decarboxylase / phosphopantothenate---cysteine ligase: coaBC.
Step 4: Pantetheine 4'-phosphate => Dephospho-CoA. ATP + Pantetheine 4'-phosphate <=> Diphosphate + Dephospho-CoA (R03035, EC 2.7.7.3). Catalysed by pantetheine-phosphate adenylyltransferase: coaD (FDP22_13000).
Step 5: Dephospho-CoA => CoA. ATP + Dephospho-CoA <=> ADP + CoA (R00130, EC 2.7.1.24). Catalysed by dephospho-CoA kinase: FDP22_05580.

## Molybdenum cofactor biosynthesis, GTP => molybdenum cofactor (module M00880, complete in this genome)
Step 1: GTP => (8S)-3',8-Cyclo-7,8-dihydroguanosine 5'-triphosphate. GTP + S-Adenosyl-L-methionine + Reduced acceptor <=> (8S)-3',8-Cyclo-7,8-dihydroguanosine 5'-triphosphate + 5'-Deoxyadenosine + L-Methionine + Acceptor (R09394, EC 4.1.99.22). Catalysed by GTP 3',8-cyclase: moaA (FDP22_17185).
Step 2: (8S)-3',8-Cyclo-7,8-dihydroguanosine 5'-triphosphate => Precursor Z. (8S)-3',8-Cyclo-7,8-dihydroguanosine 5'-triphosphate + H2O <=> Precursor Z + Diphosphate (R11372, EC 4.6.1.17). Catalysed by cyclic pyranopterin monophosphate synthase: moaC (FDP22_13740).
Step 3: Precursor Z => Molybdopterin. Precursor Z + 2 Thiocarboxy-[sulfur-carrier protein] <=> Molybdopterin + 2 Sulfur-carrier protein (R09395, EC 2.8.1.12). Catalysed by molybdopterin synthase catalytic subunit: moaE (FDP22_11250).
Step 4: Molybdopterin => Adenylated molybdopterin. ATP + Molybdopterin <=> Diphosphate + Adenylated molybdopterin (R09726, EC 2.7.7.75). Catalysed by molybdopterin adenylyltransferase: moaB (FDP22_01855).
Step 5: Adenylated molybdopterin => Molybdoenzyme molybdenum cofactor. Adenylated molybdopterin + Molybdate <=> Molybdoenzyme molybdenum cofactor + AMP + H2O (R09735, EC 2.10.1.1). Catalysed by molybdopterin molybdotransferase: FDP22_11775, FDP22_13735.

## Adenine ribonucleotide biosynthesis, IMP => ADP,ATP (module M00049, complete in this genome)
Step 1: IMP => N6-(1,2-Dicarboxyethyl)-AMP. GTP + IMP + L-Aspartate <=> GDP + Orthophosphate + N6-(1,2-Dicarboxyethyl)-AMP (R01135, EC 6.3.4.4). Catalysed by adenylosuccinate synthase: FDP22_14155.
Step 2: N6-(1,2-Dicarboxyethyl)-AMP => AMP. N6-(1,2-Dicarboxyethyl)-AMP <=> Fumarate + AMP (R01083, EC 4.3.2.2). Catalysed by adenylosuccinate lyase: FDP22_08660.
Step 3: AMP => ADP. ATP + AMP <=> 2 ADP (R00127, EC 2.7.4.3). Catalysed by adenylate kinase: FDP22_01605.
Step 4: ADP => ATP. ATP + NDP <=> ADP + Nucleoside triphosphate (R00331, EC 2.7.4.6). Catalysed by nucleoside-diphosphate kinase: FDP22_12410.

## C1-unit interconversion, prokaryotes (module M00140, complete in this genome)
Step 1: Tetrahydrofolate => 5,10-Methylenetetrahydrofolate. 5,10-Methylenetetrahydrofolate + Glycine + H2O <=> Tetrahydrofolate + L-Serine (R00945, EC 2.1.2.1). Catalysed by glycine hydroxymethyltransferase: FDP22_02140, FDP22_10745.
Step 2: 5,10-Methylenetetrahydrofolate <=> 5,10-Methenyltetrahydrofolate. 5,10-Methylenetetrahydrofolate + NADP+ <=> 5,10-Methenyltetrahydrofolate + NADPH (R01220, EC 1.5.1.5). Catalysed by methylenetetrahydrofolate dehydrogenase (NADP+) / methenyltetrahydrofolate cyclohydrolase: folD (FDP22_10000).
Step 3: 5,10-Methenyltetrahydrofolate <=> 10-Formyltetrahydrofolate. 5,10-Methenyltetrahydrofolate + H2O <=> 10-Formyltetrahydrofolate + H+ (R01655, EC 3.5.4.9). Catalysed by methylenetetrahydrofolate dehydrogenase (NADP+) / methenyltetrahydrofolate cyclohydrolase: folD.
Step 4: 10-Formyltetrahydrofolate => Tetrahydrofolate. Tetrahydrofolate + Formate + ATP <=> ADP + Orthophosphate + 10-Formyltetrahydrofolate (R00943, EC 6.3.4.3). Catalysed by formate--tetrahydrofolate ligase: FDP22_09995.

## Lipoic acid biosynthesis, plants and bacteria, octanoyl-ACP => dihydrolipoyl-E2/H (module M00881, complete in this genome)
Step 1: Octanoyl-[acp] => [Lipoyl-carrier protein E2]-N6-octanoyl-L-lysine. Octanoyl-[acp] + Lipoyl-carrier protein E2 <=> [Lipoyl-carrier protein E2]-N6-octanoyl-L-lysine + Acyl-carrier protein (R12427, EC 2.3.1.181). Catalysed by lipoyl(octanoyl) transferase: lipB (FDP22_12890).
Step 2: [Lipoyl-carrier protein E2]-N6-octanoyl-L-lysine => Enzyme N6-(dihydrolipoyl)lysine. [Lipoyl-carrier protein E2]-N6-octanoyl-L-lysine + [Fe-S] cluster scaffold protein carrying a [4Fe-4S]2+ cluster + 2 S-Adenosyl-L-methionine + 2 Reduced [2Fe-2S] ferredoxin + 8 H+ <=> Enzyme N6-(dihydrolipoyl)lysine + [Fe-S] cluster scaffold protein + 2 Hydrogen sulfide + 4 Fe2+ + 2 L-Methionine + 2 5'-Deoxyadenosine + 2 Oxidized [2Fe-2S] ferredoxin (R12423, EC 2.8.1.8). Catalysed by lipoyl synthase: lipA (FDP22_14580).
Step 3: From the substrate of step 1: Octanoyl-[acp] => [Glycine cleavage system H]-N6-octanoyl-L-lysine. Octanoyl-[acp] + Glycine cleavage system H <=> [Glycine cleavage system H]-N6-octanoyl-L-lysine + Acyl-carrier protein (R12428, EC 2.3.1.181). Catalysed by lipoyl(octanoyl) transferase: lipB.
Step 4: [Glycine cleavage system H]-N6-octanoyl-L-lysine => Dihydrolipoylprotein. [Glycine cleavage system H]-N6-octanoyl-L-lysine + [Fe-S] cluster scaffold protein carrying a [4Fe-4S]2+ cluster + 2 S-Adenosyl-L-methionine + 2 Reduced [2Fe-2S] ferredoxin + 8 H+ <=> Dihydrolipoylprotein + [Fe-S] cluster scaffold protein + 2 Hydrogen sulfide + 4 Fe2+ + 2 L-Methionine + 2 5'-Deoxyadenosine + 2 Oxidized [2Fe-2S] ferredoxin (R12424, EC 2.8.1.8). Catalysed by lipoyl synthase: lipA.

## Glutathione biosynthesis, glutamate => glutathione (module M00118, complete in this genome)
Step 1: L-Glutamate => gamma-L-Glutamyl-L-cysteine. ATP + L-Glutamate + L-Cysteine <=> ADP + Orthophosphate + gamma-L-Glutamyl-L-cysteine (R00894, EC 6.3.2.2). Catalysed by glutamate---cysteine ligase: FDP22_20240.
Step 2: gamma-L-Glutamyl-L-cysteine => Glutathione. ATP + gamma-L-Glutamyl-L-cysteine + Glycine <=> ADP + Orthophosphate + Glutathione (R00497, EC 6.3.2.3). Catalysed by glutathione synthase: gshB (FDP22_17955).

## Cobalamin biosynthesis, anaerobic, uroporphyrinogen III => sirohydrochlorin => cobyrinate a,c-diamide (module M00924, partly present)
Step 1: Uroporphyrinogen III => Precorrin 2. 2 S-Adenosyl-L-methionine + Uroporphyrinogen III <=> 2 S-Adenosyl-L-homocysteine + Precorrin 2 (R03194, EC 2.1.1.107). Catalysed by uroporphyrin-III C-methyltransferase / precorrin-2 dehydrogenase / sirohydrochlorin ferrochelatase: FDP22_03575; uroporphyrin-III C-methyltransferase: cobA (FDP22_00720).
Step 2: Precorrin 2 => Sirohydrochlorin. Precorrin 2 + NAD+ <=> Sirohydrochlorin + NADH + H+ (R03947, EC 1.3.1.76). Catalysed by uroporphyrin-III C-methyltransferase / precorrin-2 dehydrogenase / sirohydrochlorin ferrochelatase: FDP22_03575.
Step 3: Sirohydrochlorin => Cobalt-sirohydrochlorin. Sirohydrochlorin + Cobalt ion <=> Cobalt-sirohydrochlorin + 2 H+ (R05807, EC 4.99.1.3). Catalysed by sirohydrochlorin cobaltochelatase: FDP22_15360.
Step 4: Cobalt-sirohydrochlorin => Cobalt-factor III. Cobalt-sirohydrochlorin + S-Adenosyl-L-methionine <=> Cobalt-factor III + S-Adenosyl-L-homocysteine (R05808, EC 2.1.1.151). Catalysed by precorrin-2/cobalt-factor-2 C20-methyltransferase: cobI (FDP22_15345).
Step 5: Cobalt-factor III => Cobalt-precorrin 4. S-Adenosyl-L-methionine + Cobalt-factor III + Reduced acceptor <=> S-Adenosyl-L-homocysteine + Cobalt-precorrin 4 + Acceptor (R11580, EC 2.1.1.272). Catalysed by cobalt-precorrin 5A hydrolase / cobalt-factor III methyltransferase / precorrin-3B C17-methyltransferase: cobJ (FDP22_15340).
Step 6: Cobalt-precorrin 4 => Cobalt-precorrin 5A. Cobalt-precorrin 4 + S-Adenosyl-L-methionine <=> Cobalt-precorrin 5A + S-Adenosyl-L-homocysteine (R05810, EC 2.1.1.271). Catalysed by precorrin-4/cobalt-precorrin-4 C11-methyltransferase: cobM (FDP22_15335).
Step 7: Cobalt-precorrin 5A => Cobalt-precorrin 5B. Cobalt-precorrin 5A + H2O <=> Cobalt-precorrin 5B + Acetaldehyde (R07772, EC 3.7.1.12). Catalysed by cobalt-precorrin 5A hydrolase / cobalt-factor III methyltransferase / precorrin-3B C17-methyltransferase: cobJ.
Step 8: Cobalt-precorrin 5B => Cobalt-precorrin 6. Cobalt-precorrin 5B + S-Adenosyl-L-methionine <=> Cobalt-precorrin 6 + S-Adenosyl-L-homocysteine (R07773, EC 2.1.1.195). Catalysed by cobalt-precorrin-5B (C1)-methyltransferase: FDP22_00715.
Step 9: Cobalt-precorrin 6 => Cobalt-dihydro-precorrin 6. Cobalt-precorrin 6 + NADH + H+ <=> Cobalt-dihydro-precorrin 6 + NAD+ (R05812, EC 1.3.1.106). Catalysed by precorrin-6A/cobalt-precorrin-6A reductase: FDP22_00710, FDP22_12915.
Step 10: Cobalt-dihydro-precorrin 6 => Cobalt-precorrin 7. Cobalt-dihydro-precorrin 6 + S-Adenosyl-L-methionine <=> Cobalt-precorrin 7 + S-Adenosyl-L-homocysteine + CO2 (R07774, EC 2.1.1.196). Catalysed by precorrin-6B C5,15-methyltransferase / cobalt-precorrin-6B C5,C15-methyltransferase: cbiE (FDP22_15350).
Step 11: Cobalt-precorrin 7 => Cobalt-precorrin 8. Cobalt-precorrin 7 + S-Adenosyl-L-methionine <=> Cobalt-precorrin 8 + S-Adenosyl-L-homocysteine (R07775, EC 2.1.1.289). Catalysed by precorrin-6B C5,15-methyltransferase / cobalt-precorrin-6B C5,C15-methyltransferase: cbiE.
Step 12: Cobalt-precorrin 8 <=> Cobyrinate (R05814, EC 5.4.99.60). Catalysed by precorrin-8X/cobalt-precorrin-8 methylmutase: FDP22_15355.
Step 13: Cobyrinate => Cob(II)yrinate a,c diamide. Cobyrinate + 2 L-Glutamine + 2 ATP + 2 H2O <=> Cob(II)yrinate a,c diamide + 2 L-Glutamate + 2 ADP + 2 Orthophosphate (R05815, EC 6.3.5.11). Catalysed by cobyrinic acid a,c-diamide synthase: FDP22_00725.

## Heme biosynthesis, plants and bacteria, glutamate => heme (module M00121, partly present)
Step 1: L-Glutamate => L-Glutamyl-tRNA(Glu). tRNA(Glu) + L-Glutamate + ATP <=> L-Glutamyl-tRNA(Glu) + Diphosphate + AMP (R05578, EC 6.1.1.17). Catalysed by glutamyl-tRNA synthetase: FDP22_13720, FDP22_15520.
Step 2: L-Glutamyl-tRNA(Glu) => (S)-4-Amino-5-oxopentanoate. Reaction R04109. No gene is listed for this step.
Step 3: (S)-4-Amino-5-oxopentanoate => 5-Aminolevulinate. Reaction R02272. No gene is listed for this step.
Step 4: 5-Aminolevulinate => Porphobilinogen. 2 5-Aminolevulinate <=> Porphobilinogen + 2 H2O (R00036, EC 4.2.1.24). Catalysed by porphobilinogen synthase: hemB (FDP22_14810).
Step 5: Porphobilinogen => Hydroxymethylbilane. 4 Porphobilinogen + H2O <=> Hydroxymethylbilane + 4 Ammonia (R00084, EC 2.5.1.61). Catalysed by hydroxymethylbilane synthase: hemC (FDP22_06475).
Step 6: Hydroxymethylbilane => Uroporphyrinogen III. Hydroxymethylbilane <=> Uroporphyrinogen III + H2O (R03165, EC 4.2.1.75). Catalysed by uroporphyrinogen-III synthase: FDP22_06480.
Step 7: Uroporphyrinogen III => Coproporphyrinogen III. Uroporphyrinogen III <=> Coproporphyrinogen III + 4 CO2 (R03197, EC 4.1.1.37). Catalysed by uroporphyrinogen decarboxylase: FDP22_06175.
Step 8: Coproporphyrinogen III => Protoporphyrinogen IX. Coproporphyrinogen III + Oxygen <=> Protoporphyrinogen IX + 2 CO2 + 2 H2O (R03220, EC 1.3.3.3). Catalysed by coproporphyrinogen III oxidase: hemF (FDP22_11360). Alternatively: Coproporphyrinogen III + 2 S-Adenosyl-L-methionine <=> Protoporphyrinogen IX + 2 CO2 + 2 L-Methionine + 2 5'-Deoxyadenosine (R06895, EC 1.3.98.3). Catalysed by oxygen-independent coproporphyrinogen III oxidase: hemN (FDP22_08085).
Step 9: Protoporphyrinogen IX => Protoporphyrin. Protoporphyrinogen IX + 3 Acceptor <=> Protoporphyrin + 3 Reduced acceptor (R12605, EC 1.3.99.-). Catalysed by protoporphyrinogen IX oxidase: hemJ (FDP22_05600), FDP22_13845.
Step 10: Protoporphyrin => Heme. Protoporphyrin + Fe2+ <=> Heme + 2 H+ (R00310, EC 4.98.1.1). Catalysed by protoporphyrin/coproporphyrin ferrochelatase: FDP22_09765.

## Cobalamin biosynthesis, aerobic, uroporphyrinogen III => precorrin 2 => cobyrinate a,c-diamide (module M00925, partly present)
Step 1: Uroporphyrinogen III => Precorrin 2. Reaction R03194 (FDP22_03575, cobA), as in step 1 of module M00924.
Step 2: Precorrin 2 => Precorrin 3A. S-Adenosyl-L-methionine + Precorrin 2 <=> S-Adenosyl-L-homocysteine + Precorrin 3A + H+ (R03948, EC 2.1.1.130). Catalysed by precorrin-2/cobalt-factor-2 C20-methyltransferase: cobI.
Step 3: Precorrin 3A => Precorrin 3B. Reaction R05217. No gene is listed for this step.
Step 4: Precorrin 3B => Precorrin 4. S-Adenosyl-L-methionine + Precorrin 3B <=> S-Adenosyl-L-homocysteine + Precorrin 4 (R05180, EC 2.1.1.131). Catalysed by cobalt-precorrin 5A hydrolase / cobalt-factor III methyltransferase / precorrin-3B C17-methyltransferase: cobJ.
Step 5: Precorrin 4 => Precorrin 5. S-Adenosyl-L-methionine + Precorrin 4 <=> S-Adenosyl-L-homocysteine + Precorrin 5 (R05181, EC 2.1.1.133). Catalysed by precorrin-4/cobalt-precorrin-4 C11-methyltransferase: cobM.
Step 6: Precorrin 5 => Precorrin 6X. Reaction R05219. No gene is listed for this step.
Step 7: Precorrin 6X => Precorrin 6Y. Precorrin 6Y + NADP+ <=> Precorrin 6X + NADPH + H+ (R05150, EC 1.3.1.54). Catalysed by precorrin-6A/cobalt-precorrin-6A reductase: FDP22_00710, FDP22_12915.
Step 8: Precorrin 6Y => Precorrin 8X. 2 S-Adenosyl-L-methionine + Precorrin 6Y <=> 2 S-Adenosyl-L-homocysteine + Precorrin 8X + CO2 (R05149, EC 2.1.1.132). Catalysed by precorrin-6B C5,15-methyltransferase / cobalt-precorrin-6B C5,C15-methyltransferase: cbiE.
Step 9: Precorrin 8X <=> Hydrogenobyrinate (R05177, EC 5.4.99.61). Catalysed by precorrin-8X/cobalt-precorrin-8 methylmutase: FDP22_15355.
Step 10: Hydrogenobyrinate => Hydrogenobyrinate a,c diamide. Hydrogenobyrinate + 2 L-Glutamine + 2 ATP + 2 H2O <=> Hydrogenobyrinate a,c diamide + 2 Orthophosphate + 2 L-Glutamate + 2 ADP (R05224, EC 6.3.5.9). Catalysed by cobyrinic acid a,c-diamide synthase: FDP22_00725.
Step 11: Hydrogenobyrinate a,c diamide => Cob(II)yrinate a,c diamide. Hydrogenobyrinate a,c diamide + Cobalt ion + ATP + H2O <=> Cob(II)yrinate a,c diamide + Orthophosphate + ADP + H+ (R05227, EC 6.6.1.2). Catalysed by cobaltochelatase CobN: cobN (FDP22_04765); cobaltochelatase CobS: cobS (FDP22_05945); cobaltochelatase CobT: cobT (FDP22_05950).

## Riboflavin biosynthesis, plants and bacteria, GTP => riboflavin/FMN/FAD (module M00125, partly present)
Step 1: GTP => 2,5-Diamino-6-(5-phospho-D-ribosylamino)pyrimidin-4(3H)-one. GTP + 4 H2O <=> Formate + 2,5-Diamino-6-(5-phospho-D-ribosylamino)pyrimidin-4(3H)-one + 2 Orthophosphate (R00425, EC 3.5.4.25). Catalysed by GTP cyclohydrolase II: ribA (FDP22_03180); 3,4-dihydroxy 2-butanone 4-phosphate synthase / GTP cyclohydrolase II: ribB (FDP22_10720).
Step 2: 2,5-Diamino-6-(5-phospho-D-ribosylamino)pyrimidin-4(3H)-one => 5-Amino-6-(5'-phosphoribosylamino)uracil. 2,5-Diamino-6-(5-phospho-D-ribosylamino)pyrimidin-4(3H)-one + H2O <=> 5-Amino-6-(5'-phosphoribosylamino)uracil + Ammonia (R03459, EC 3.5.4.26). Catalysed by diaminohydroxyphosphoribosylaminopyrimidine deaminase / 5-amino-6-(5-phosphoribosylamino)uracil reductase: ribD (FDP22_10735), FDP22_15315.
Step 3: 5-Amino-6-(5'-phosphoribosylamino)uracil => 5-Amino-6-(5'-phospho-D-ribitylamino)uracil. 5-Amino-6-(5'-phospho-D-ribitylamino)uracil + NADP+ <=> 5-Amino-6-(5'-phosphoribosylamino)uracil + NADPH + H+ (R03458, EC 1.1.1.193). Catalysed by diaminohydroxyphosphoribosylaminopyrimidine deaminase / 5-amino-6-(5-phosphoribosylamino)uracil reductase: ribD, FDP22_15315.
Step 4: 5-Amino-6-(5'-phospho-D-ribitylamino)uracil => 5-Amino-6-(1-D-ribitylamino)uracil. Reaction R07280. No gene is listed for this step.
Step 5: New starting compound: D-Ribulose 5-phosphate => L-3,4-Dihydroxybutan-2-one 4-phosphate. D-Ribulose 5-phosphate <=> L-3,4-Dihydroxybutan-2-one 4-phosphate + Formate (R07281, EC 4.1.99.12). Catalysed by 3,4-dihydroxy 2-butanone 4-phosphate synthase / GTP cyclohydrolase II: ribB.
Step 6: 5-Amino-6-(1-D-ribitylamino)uracil + L-3,4-Dihydroxybutan-2-one 4-phosphate => 6,7-Dimethyl-8-(D-ribityl)lumazine. 5-Amino-6-(1-D-ribitylamino)uracil + L-3,4-Dihydroxybutan-2-one 4-phosphate <=> 6,7-Dimethyl-8-(D-ribityl)lumazine + 2 H2O + Orthophosphate (R04457, EC 2.5.1.78). Catalysed by 6,7-dimethyl-8-ribityllumazine synthase: FDP22_10035, FDP22_10715.
Step 7: 6,7-Dimethyl-8-(D-ribityl)lumazine => Riboflavin. 2 6,7-Dimethyl-8-(D-ribityl)lumazine <=> Riboflavin + 5-Amino-6-(1-D-ribitylamino)uracil (R00066, EC 2.5.1.9). Catalysed by riboflavin synthase: FDP22_10725.
Step 8: Riboflavin => FMN. ATP + Riboflavin <=> ADP + FMN (R00549, EC 2.7.1.26). Catalysed by riboflavin kinase / FMN adenylyltransferase: FDP22_11090.
Step 9: FMN => FAD. ATP + FMN <=> Diphosphate + FAD (R00161, EC 2.7.7.2). Catalysed by riboflavin kinase / FMN adenylyltransferase: FDP22_11090.

## Pimeloyl-ACP biosynthesis, BioC-BioH pathway, malonyl-ACP => pimeloyl-ACP (module M00572, partly present)
Step 1: Malonyl-[acyl-carrier protein] => Malonyl-[acp] methyl ester. Reaction R09543. No gene is listed for this step.
Step 2: Malonyl-[acp] methyl ester => 3-Ketoglutaryl-[acp] methyl ester. Malonyl-[acp] methyl ester + Malonyl-[acyl-carrier protein] <=> 3-Ketoglutaryl-[acp] methyl ester + CO2 + Acyl-carrier protein (R10115, EC 2.3.1.179, 2.3.1.41). Catalysed by 3-oxoacyl-[acyl-carrier-protein] synthase I: fabB (FDP22_07260); 3-oxoacyl-[acyl-carrier-protein] synthase II: fabF (FDP22_15635).
